Glycine, serine, alanine, and threonine metabolism in Bifidobacterium breve MCC 1604
Subsystem of AGORA2 Bifidobacterium breve MCC 1604, a genome-scale metabolic model of Bifidobacterium breve MCC 1604, version 2.01. It holds 13 reactions and 13 genes.

1. aspartate kinase, irreversible
   L-aspartate + ATP → 4-Phospho-L-aspartate + ADP  (cytosol)
   Genes: BBM1604_RS03520 or BBM1604_RS03525

2. aspartate-semialdehyde dehydrogenase, EC 1.2.1.11
   L-Aspartate 4-semialdehyde + NADP+ + phosphate ⇌ 4-Phospho-L-aspartate + H+ + NADPH  (cytosol)
   Genes: BBM1604_RS03530

3. glycine cleavage complex, EC 2.1.2.10
   S-Aminomethyldihydrolipoylprotein + 5,6,7,8-Tetrahydrofolate → Dihydrolipolprotein + 5,10-Methylenetetrahydrofolate + Ammonium  (cytosol)
   Genes: BBM1604_RS05300 and unknown gene

4. glycine-cleavage complex, EC 1.8.1.4
   Dihydrolipolprotein + NAD+ → H+ + Lipoylprotein + NADH  (cytosol)
   Genes: (unknown gene and BBM1604_RS05300) or unknown genes and BBM1604_RS05300)

5. homoserine dehydrogenase (NADH), EC 1.1.1.3
   L-homoserine + NAD+ ⇌ L-Aspartate 4-semialdehyde + H+ + NADH  (cytosol)
   Genes: BBM1604_RS07615

6. homoserine dehydrogenase (NADPH), EC 1.1.1.3
   L-homoserine + NADP+ ⇌ L-Aspartate 4-semialdehyde + H+ + NADPH  (cytosol)
   Genes: BBM1604_RS07615

7. homoserine kinase, EC 2.7.1.39
   ATP + L-homoserine → ADP + H+ + O-phosphonato-L-homoserine(2-)  (cytosol)
   Genes: BBM1604_RS07620

8. Threonine Synthase, EC 4.2.3.1
   H2O + O-phosphonato-L-homoserine(2-) → phosphate + L-threonine  (cytosol)
   Genes: BBM1604_RS05620

9. Threonine aldolase
   L-threonine → Acetaldehyde + Glycine  (cytosol)
   Genes: BBM1604_RS06240

10. L-Threonine Deaminase, EC 4.3.1.19
   L-threonine → 2-Oxobutanoate + Ammonium  (cytosol)
   Genes: BBM1604_RS09290

11. 3-Phospho-D-glycerateNAD+ 2-oxidoreductase, EC 1.1.1.95
   3-Phospho-D-glycerate + NAD+ ⇌ 3-phosphonatooxypyruvate(3-) + H+ + NADH  (cytosol)
   Genes: BBM1604_RS02960 or BBM1604_RS08300

12. Phosphoserine Transaminase, EC 2.6.1.52
   3-phosphonatooxypyruvate(3-) + L-glutamate → 2-Oxoglutarate + O-Phospho-L-serine  (cytosol)
   Genes: BBM1604_RS00625

13. Phosphoserine Phosphatase (L-Serine), EC 3.1.3.3
   H2O + O-Phospho-L-serine → phosphate + L-serine  (cytosol)
   Genes: BBM1604_RS08010

Genes: BBM1604_RS03530, BBM1604_RS03520, BBM1604_RS03525, BBM1604_RS05300, BBM1604_RS07615, BBM1604_RS07620, BBM1604_RS02960, BBM1604_RS08300, BBM1604_RS00625, BBM1604_RS08010, BBM1604_RS06240, BBM1604_RS09290, BBM1604_RS05620